AGORA2 Salmonella enterica subsp enterica serovar Typhimurium str STm12: O-glycan degradation
Organism: Salmonella enterica subsp enterica serovar Typhimurium str STm12
5 reactions and 4 genes.

1. GD1b synthase (GD1BS)
   CMP-N-acetyl-beta-neuraminate(2-) + ganglioside GM1 <=> CMP + GD1b + H+  (cytosol)
   Genes: B580_RS33585 or WP_000348074.1

2. GD2 synthase (GD2S)
   N-Acetyl-D-galactosaminyl-1,4-beta-N-acetylneuraminyl-2,3-alpha-D- galactosyl-1,4-beta-D-glucosylceramide + CMP-N-acetyl-beta-neuraminate(2-) <=> CMP + GD2 + H+  (cytosol)
   Genes: B580_RS33585 or WP_000348074.1

3. GQ1 synthase (GQ1S)
   CMP-N-acetyl-beta-neuraminate(2-) + GT1a <=> CMP + GQ1 + H+  (cytosol)
   Genes: B580_RS33585 or WP_000348074.1

4. GT1b synthase (GT1BS)
   CMP-N-acetyl-beta-neuraminate(2-) + N-acetylneuraminosyl-D-galactosyl-N-acetyl-D-galactosaminyl-(N-acetylneuraminosyl)-D-galactosyl-D-glucosylceramide dianion <=> CMP + GT1b + H+  (cytosol)
   Genes: B580_RS33585 or WP_000348074.1

5. Sialidase, Cytosol (Neu2) (NEU23)
   GT1b + H2O => N-acetylneuraminate + GD1b  (cytosol)
   Genes: B580_RS45380 or WP_000871560.1

Genes: B580_RS33585, WP_000348074.1, B580_RS45380, WP_000871560.1